Folate biosynthesis in an organism or community that the file does not name
Subsystem of GCF_001421965 (apachecolab/GEM-Generation-Pipeline), a genome-scale metabolic model of an organism or community that the file does not name. It holds 3 reactions and 2 genes.
The model file names no subsystems; reactions are grouped by the subsystem or pathway that their identifiers have in BiGG, VMH, KEGG or MetaCyc, so a group may be only a fragment of its pathway.

1. DACL
   4-aminobenzoate-glutamate + H2O + H+ <-> 4-Aminobenzoate + D-Glutamate  (cytosol)
   Genes: WP_055996362.1

2. Dihydropteroate synthase
   2 Amino 4 hydroxy 6 hydroxymethyl 7 8 dihydropteridine + 4-Aminobenzoate -> Dihydropteroate + H2O  (cytosol)
   Genes: WP_235531635.1

3. Dihydroneopterin aldolase
   Dihydroneopterin -> 2 Amino 4 hydroxy 6 hydroxymethyl 7 8 dihydropteridine + Glycolaldehyde  (cytosol)